model_glucose_xylose (bioasp/seed2lp): Exchange and demand reactions
Organism: Escherichia coli str. K-12 substr. MG1655
315 reactions.

Boundary reactions, extracellular space, leaves the system: Chloramphenicol; CMP; CO2; Core oligosaccharide lipid A; D-Gluconate; D-Glucarate; Core oligosaccharide lipid A diphosphate; D-Glucuronate; D-Glucuronate 1-phosphate; (R)-Propane-1,2-diol; L-Glutamine; Coprogen; L-Glutamate; Glycine; D-Glyceraldehyde; Glycine betaine; (S)-Propane-1,2-diol; 1,4-alpha-D-glucan; Coprogen unloaded (no Fe(III)); 1,5-Diaminopentane; (R)-Glycerate; Glycerol 2-phosphate; 2',3'-Cyclic AMP; 2',3'-Cyclic CMP; 2',3'-Cyclic GMP; 2',3'-Cyclic UMP; 2,3-diaminopropionate; Meso-2,6-Diaminoheptanedioate; Glycerol 3-phosphate; Glycolate; GMP; Guanosine; Oxidized glutathione; Reduced glutathione; GTP; Guanine; H+; Hydrogen; H2O; Hydrogen peroxide; Hydrogen sulfide; Hepta-acylated core oligosaccharide lipid A (E. coli); Hepta-acylated KDO(2)-lipid (A); Hexadecanoate (n-C16:0); Hexadecenoate (n-C16:1); Mercury charged 2; L-Histidine; 2-Dehydro-3-deoxy-D-gluconate; 3,4-Dihydroxyphenylacetaldehyde; 3 AMP; 3 CMP; Guanosine 3 phosphate; 3-hydroxycinnamic acid; 3-Hydroxypropanoate; 3-(3-hydroxy-phenyl)propionate; L-Homoserine; Hexanoate (n-C6:0); Hypoxanthine; L-Idonate; 3 UMP; 4-Aminobutanoate; 4-Hydroxyphenylacetaldehyde; 5-Dehydro-D-gluconate; 5-Methylthio-D-ribose; L-alanine-D-glutamate; L-Isoleucine; IMP; Indole; Myo-Inositol; Inosine; L-alanine-D-glutamate-meso-2,6-diaminoheptanedioate; L-alanine-D-glutamate-meso-2,6-diaminoheptanedioate-D-alanine; L-alanine-L-glutamate; KDO(2)-lipid IV(A); Acetate; L-Carnitine; Acetoacetate; Acetaldehyde; D-Lactate; L-Lactate; D-Carnitine; Lactose; N-Acetyl-D-galactosamine; N-Acetyl-D-galactosamine 1-phosphate; N-Acetyl-D-glucosamine; L-Leucine; Cytosine; N-Acetyl-D-glucosamine 1-phosphate; N-Acetyl-D-mannosamine; N-Acetylmuramate; KDO(2)-lipid (A); Cu+; Cold adapted KDO(2)-lipid (A); N-Acetylneuraminate; 4-Amino-4-deoxy-L-arabinose modified core oligosaccharide lipid A; O-Acetyl-L-serine; Adenine; Adenosine; Adenosylcobalamin; Silver; Lipoate; L-Lysine; L-Lyxose; D-Malate; Agmatine; 2-Oxoglutarate; Hydrogen cyanide; Beta-Alanine; D-Alanine; D-Alanyl-D-alanine; D-Allose; Allantoin; AMP; N-Acetyl-D-glucosamine(anhydrous)N-Acetylmuramic acid; L-Arabinose; Maltose; Maltohexaose; Maltopentaose; Maltotriose; Maltotetraose; D-Mannose; Cyanate; D-Mannose 6-phosphate; 2(alpha-D-Mannosyl)-D-glycerate; Melibiose; D-Cysteine; Methanol; D-Methionine; Arbutin; Aerobactin minus Fe3; Aerobactin; L-Methionine; L-Cysteine; L-methionine-R-sulfoxide; L-Methionine Sulfoxide; Minocycline; Myo-Inositol hexakisphosphate; S-Methyl-L-methionine; L-Arginine; L-Ascorbate; L-Asparagine; Butyrate (n-C4:0); D-Mannitol; Methanesulfonate; Nitrous oxide; Nicotinate; Butanesulfonate; Cobinamide; Cytidine; Cob(I)alamin.

Boundary reactions, extracellular space, leaves the system: Cadmium; Cys Gly; NMN; Nitric oxide; Nitrite; Nitrate; Novobiocin; (O16 antigen)x4 core oligosaccharide lipid A; O2; Superoxide anion; Octadecanoate (n-C18:0); Octadecenoate (n-C18:1); Octanoate (n-C8:0); Ornithine; Orotate; Phenylacetaldehyde; Phenethylamine; L-Phenylalanine; Protoheme; N,N'-diacetylchitobiose; Citrate; Deoxyadenosine; (R)-Pantothenate; Propionate (n-C3:0); DAMP; Propanal; Decanoate (n-C10:0); Phenylpropanoate; Phosphonate; DCMP; L-Proline; Deoxycytidine; L-Prolinylglycine; Psicoselysine; Dodecanoate (n-C12:0); O-Phospho-L-serine; Putrescine; DGMP; Deoxyguanosine; L-Valine; Xanthine; Dihydroxyacetone; Xanthosine 5'-phosphate; DIMP C10H12N4O7P; Deoxyinosine; Xanthosine; Pyridoxamine; L-Xylulose; Pyridoxal; Pyridoxine; Quinate; Alpha-D-Ribose 5-phosphate; Rifampin; D-Ribose; L-Rhamnose; D-Sorbitol; Selenate; D-Serine; L-Serine; Shikimate; Dimethyl sulfide; Selenite; Sulfur dioxide; Sulfite; Dimethyl sulfoxide; Spermidine; Succinate; Sucrose; Sulfoacetate; D-tartrate; Dopamine; L-tartrate; Taurine; Thiocyanate; Doxorubicin; Thiamin; L-Threonine; DTMP; L-Threonine O-3-phosphate; Thymine; DUMP; Thymidine; Trimethylamine; Deoxyuridine; Trimethylamine N-oxide; Trehalose; L-Tryptophan; Thiosulfate; (enterobacterial common antigen)x4 core oligosaccharide lipid A; Tetradecanoate (n-C14:0); Tetradecenoate (n-C14:1); Phosphoethanolamine KDO(2)-lipid (A); Tetracycline; Enterochelin; Ethanolamine; Tungstate; Tyramine; Ethanesulfonate; L-Tyrosine; Phosphotyrosine; UDP-N-acetyl-D-glucosamine; UDP-N-acetyl-D-galactosamine; UDPglucose; UDPgalactose; Ethanol; UDP-D-glucuronate; UMP; D-Fructose 6-phosphate; Uracil; Urea; Formaldehyde; Uridine; Fe2+; Fe(III)dicitrate; Ferric 2,3-dihydroxybenzoylserine; Fe(III)hydroxamate; Fe(III)hydoxamate, unloaded; Ferrichrome; Ferrichrome minus Fe(III); Fe-enterobactin; Generic ferrioxamine-Fe-III; Ferroxamine minus Fe(3); Formate; D-Fructose; Fructoselysine; D-Fructuronate; L-Fucose; Fumarate; Fusidic acid; D-Glucose 1-phosphate; Sn-Glycero-3-phosphocholine; Sn-Glycero-3-phosphoethanolamine; Glycerophosphoglycerol; Sn-Glycero-3-phospho-1-inositol; Glycerophosphoserine; D-Glucose 6-phosphate; D-Galactose; Beta D-Galactose; Alpha-D-Galactose 1-phosphate; D-Galactarate; D-Galactonate; L-Galactonate; Galactitol; D-Galacturonate; D-Glucosamine; D-Glucosamine 6-phosphate; GDP.

Boundary reactions, extracellular space, both ways: Co2+; D-Glucose; Potassium; Copper; Magnesium; Biotin; Manganese; Molybdate; Sodium; Ammonium; Calcium; Nickel; Chloride; Phosphate; D-Xylose; Zinc; Sulfate; Iron (Fe3+).